One subsystem of blankName (saracardoso/Metabolic_Models), a genome-scale metabolic model of Homo sapiens: 32 reactions and 48 genes.

- isocitrate + NADP+ => AKG + CO2 + NADPH in the peroxisome. MAR00712 (EC 1.1.1.42), encoded by IDH1 or IDH2. PMID 15173171, 10521434. KEGG R00267; MetaNetX MNXR115983.
- 2 ferricytochrome B5 + NADH <=> 2 ferrocytochrome B5 + H+ + NAD+ in the cytosol. MAR03992 (EC 1.6.2.2), encoded by CYB5R4 or CYB5R3 or CYB5R1 or CYB5R2 or CYB5R5. PMID 2500149, 6841358, 7294831, 8143727. KEGG R00100; MetaNetX MNXR106388.
- 3-hydroxyanthranilate + O2 => 2-amino-3-carboxymuconate semialdehyde + H+ in the cytosol. MAR04228 (EC 1.13.11.6), encoded by HAAO. PMID 12007609. KEGG R02665; MetaNetX MNXR94889.
- H2O + NAD+ => AMP + 2 H+ + nicotinamide D-ribonucleotide in the cytosol. MAR04263 (EC 3.6.1.22), encoded by NUDT12. Closed in the default model.
- H2O + nicotinamide D-ribonucleotide => H+ + NH3 + nicotinate ribonucleotide in the cytosol. MAR04259 (EC 3.5.1.42), no gene assigned. PMID 7021549. KEGG R02322; MetaNetX MNXR101969.
- H2O + nicotinate ribonucleotide => nicotinate D-ribonucleoside + Pi in the cytosol. MAR04252 (EC 3.1.3.5), encoded by ACP3 or NT5C2 or NT5C1A or NT5C3A or NT5C or NT5E or NT5C3B or RBAK or NT5C1B or NT5M or NT5C1B-RDH14. PMID 11690631, 17405878, 6284244, 7999131. KEGG R03346; MetaNetX MNXR102027.
- ATP + nicotinate D-ribonucleoside => ADP + H+ + nicotinate ribonucleotide in the cytosol. MAR04253, encoded by NMRK2 or NMRK1. KEGG R03347; MetaNetX MNXR101960.
- H+ + nicotinate + PRPP <=> nicotinate ribonucleotide + PPi in the cytosol. MAR04254 (EC 2.4.2.11), encoded by NAPRT. PMID 17604275. KEGG R01724; MetaNetX MNXR101909, MNXR101910.
- ATP + H+ + nicotinate ribonucleotide <=> deamido-NAD + PPi in the cytosol. MAR04257 (EC 2.7.7.1, 2.7.7.18), encoded by NMNAT2 or NMNAT3 or NMNAT1. KEGG R03005; MetaNetX MNXR101978.
- deamido-NAD + H2O => AMP + 2 H+ + nicotinate ribonucleotide in the cytosol. MAR04255 (EC 3.6.1.22, 3.6.1.9), encoded by NUDT12 or ENPP3 or ENPP1. PMID 11579996, 11946484. KEGG R03004; MetaNetX MNXR97624. Closed in the default model.
- ATP + deamido-NAD + glutamine + H2O => AMP + glutamate + H+ + NAD+ + PPi in the cytosol. MAR04260 (EC 6.3.5.1), encoded by NADSYN1. PMID 11947665, 12547821, 2107886. Rhea 24385, 24384; KEGG R00257; MetaNetX MNXR97678. Closed in the default model.
- ATP + deamido-NAD + NH3 => AMP + NAD+ + PPi in the cytosol. MAR04261 (EC 6.3.5.1), encoded by NADSYN1. KEGG R00189; MetaNetX MNXR101897. Closed in the default model.
- nicotinate D-ribonucleoside + Pi => H+ + nicotinate + ribose-1-phosphate in the cytosol. MAR04662 (EC 2.4.2.1), encoded by PNP. PMID 2301, 37803. KEGG R02295; MetaNetX MNXR102011.
- H+ + nicotinamide + ribose-1-phosphate <=> nicotinamide ribonucleoside + Pi in the cytosol. MAR08791 (EC 2.4.2.1), encoded by PNP. MetaNetX MNXR103048.
- ATP + nicotinamide ribonucleoside => ADP + H+ + nicotinamide D-ribonucleotide in the cytosol. MAR04265 (EC 2.7.1.22), encoded by NMRK2 or NMRK1.
- nicotinamide D-ribonucleotide + PPi <=> H+ + nicotinamide + PRPP in the cytosol. MAR04262 (EC 2.4.2.12), encoded by NAMPT. PMID 12555668, 1443581, 14612543, 4344987, 6176238. Rhea 16152, 16149; KEGG R01271; MetaNetX MNXR101911.
- nicotinamide + SAM => 1-methylnicotinamide + SAH in the cytosol. MAR07676 (EC 2.1.1.1), encoded by NNMT. Rhea 23885, 23884; KEGG R01269; MetaNetX MNXR101981.
- 2 H+ + PRPP + quinolinate => CO2 + nicotinate ribonucleotide + PPi in the cytosol. MAR04251 (EC 2.4.2.19), encoded by QPRT. PMID 17868694. Rhea 12735, 12733; KEGG R03348; MetaNetX MNXR101980. Closed in the default model.
- H2O + nicotinamide D-ribonucleotide => nicotinamide ribonucleoside + Pi in the cytosol. MAR04264 (EC 3.1.3.5), encoded by ACP3 or NT5C2 or NT5C1A or NT5C3A or NT5C or NT5E or NT5C3B or NT5C1B or NT5M or NT5C1B-RDH14. Closed in the default model.
- ATP + H+ + nicotinamide D-ribonucleotide => NAD+ + PPi in the cytosol. Nicotinamide-Nucleotide Adenylyltransferase (EC 2.7.4.6), encoded by NMNAT2 or NMNAT3. MetaNetX MNXR95841.
- ATP + H+ + nicotinamide D-ribonucleotide => NAD+ + PPi in the mitochondria. MAR04267 (EC 2.7.7.1), encoded by NMNAT2 or NMNAT3 or NMNAT1. Closed in the default model.
- ATP + NAD+ => ADP + H+ + NADP+ in the cytosol. MAR04269 (EC 2.7.1.23), encoded by NADK or NADK2. PMID 11594753. Rhea 18630, 18629; KEGG R00104; MetaNetX MNXR101882.
- H2O + NADP+ => NAD+ + Pi in the cytosol. MAR04270 (EC 3.1.3.2), encoded by ACP3 or ACP5 or ACP4 or ACP1 or PXYLP1 or ACP6 or ACP7. Rhea 28051, 28050; KEGG R00118. Closed in the default model.
- ATP + H+ + nicotinate ribonucleotide <=> deamido-NAD + PPi in the nucleus. MAR04276 (EC 2.7.7.1), encoded by NMNAT1. KEGG R03005; MetaNetX MNXR101978.
- ATP + deamido-NAD + NH3 => AMP + NAD+ + PPi in the nucleus. MAR04278 (EC 6.3.5.1), encoded by NADSYN1. KEGG R00189; MetaNetX MNXR101897. Closed in the default model.
- H2O + NAD+ => ADP-ribose + H+ + nicotinamide in the extracellular. MAR07142 (EC 3.2.2.5), encoded by CD38 or BST1. KEGG R00102; MetaNetX MNXR101888.
- H2O + NAD+ => ADP-ribose + H+ + nicotinamide in the cytosol. MAR07143 (EC 3.2.2.5), encoded by CD38 or BST1. KEGG R00102; MetaNetX MNXR101888.
- [protein]-L-arginine + NAD+ => [protein]-omega-N-(ADP-D-ribosyl)-L-arginine + H+ + nicotinamide in the cytosol. MAR07623 (EC 2.4.2.31), encoded by SIRT6 or ART4 or ART1 or ART3 or ART5. KEGG R00555; MetaNetX MNXR106580.
- [protein]-L-arginine + H2O + NAD+ => [protein] + H+ + N(omega)-(ADP-D-ribosyl)-L-arginine + nicotinamide in the cytosol. MAR07625 (EC 2.4.2.31), encoded by SIRT6 or ART4 or ART1 or ART3 or ART5. KEGG R00555; MetaNetX MNXR106580.
- H2O + NADP+ => ADP-ribose-2-phosphate + H+ + nicotinamide in the cytosol. MAR07627 (EC 3.2.2.5), encoded by CD38 or BST1. KEGG R00119; MetaNetX MNXR106397.
- H2O + NADP+ => ADP-ribose-2-phosphate + H+ + nicotinamide in the extracellular. MAR08788 (EC 3.2.2.5), encoded by CD38 or BST1. KEGG R00119; MetaNetX MNXR101895.
- ATP + H+ + nicotinamide D-ribonucleotide => NAD+ + PPi in the nucleus. MAR08790 (EC 2.7.7.1), encoded by NMNAT1. MetaNetX MNXR95841.

Genes: IDH1, IDH2, CYB5R4, CYB5R3, CYB5R1, CYB5R2, CYB5R5, HAAO, QPRT, ACP3, NT5C2, NT5C1A, NT5C3A, NT5C, NT5E, NT5C3B, RBAK, NT5C1B, NT5M, NT5C1B-RDH14, NMRK2, NMRK1, NAPRT, NUDT12, ENPP3, ENPP1, NMNAT2, NMNAT3, NMNAT1, NADSYN1, NAMPT, NADK, NADK2, ACP5, ACP4, ACP1, PXYLP1, ACP6, ACP7, PNP, CD38, BST1, SIRT6, ART4, ART1, ART3, ART5, NNMT

Subsystem: Nicotinate and nicotinamide metabolism